One subsystem of blankName (kaist-sbml/BtaSBML2964), a genome-scale metabolic model of Homo sapiens: 11 reactions and 8 genes.

- H2O + pyridoxal-phosphate -> Pi + pyridoxal in the cytosol. pyridoxal-5'-phosphate phosphohydrolase (EC 3.1.3.74), encoded by SH3BP1 or ENSG00000100101 or PHOSPHO2 or KLHL23 or PDXP. PMID 1322411, 14522954.
- ATP + pyridoxal -> ADP + H+ + pyridoxal-phosphate in the cytosol. ATP:pyridoxal 5'-phosphotransferase (EC 2.7.1.35), encoded by PDXK. PMID 6088736.
- H2O2 + pyridoxal <-> O2 + pyridoxine in the cytosol. pyridoxine:oxygen oxidoreductase (deaminating) (EC 1.1.3.12, 1.4.3.5), encoded by PNPO. PMID 6088736, 9601034.
- ATP + pyridoxine -> ADP + H+ + pyridoxine-phosphate in the cytosol. ATP:pyridoxine 5'-phosphotransferase (EC 2.7.1.35), encoded by PDXK. PMID 6088736.
- O2 + pyridoxine-phosphate -> H2O2 + pyridoxal-phosphate in the cytosol. pyridoxine 5'-phosphate:oxygen oxidoreductase (EC 1.4.3.5), encoded by PNPO. PMID 6088736, 9601034.
- H2O + pyridoxine-phosphate -> Pi + pyridoxine in the cytosol. pyridoxine-5'-phosphate phosphohydrolase (EC 3.1.3.74), encoded by PHOSPHO2 or PDXP.
- H2O + O2 + pyridoxal -> 4-pyridoxate + H2O2 in the cytosol. pyridoxal:oxygen 4-oxidoreductase (EC 1.2.3.1), encoded by AOX1.
- ATP + pyridoxamine -> ADP + H+ + pyridoxamine-phosphate in the cytosol. ATP:pyridoxal 5'-phosphotransferase (EC 2.7.1.35), encoded by PDXK. PMID 6088736.
- H2O + O2 + pyridoxamine-phosphate -> H+ + H2O2 + NH3 + pyridoxal-phosphate in the cytosol. pyridoxamine-5'-phosphate:oxygen oxidoreductase (deaminating) (EC 1.4.3.5), encoded by PNPO. PMID 6088736, 9601034.
- H2O + pyridoxamine-phosphate -> Pi + pyridoxamine in the cytosol. pyridoxamine-5'-phosphate phosphohydrolase (EC 3.1.3.74), encoded by PHOSPHO2 or PDXP.
- H2O + O2 + pyridoxamine -> H+ + H2O2 + NH3 + pyridoxal in the cytosol. pyridoxamine:oxygen oxidoreductase (deaminating) (EC 1.4.3.5), encoded by PNPO. PMID 6088736, 9601034.

Subsystem: Vitamin B6 metabolism